Benzoate degradation - Xanthomonas oryzae pv. oryzae PXO86
KEGG pathway xoy00362
Organism: Xanthomonas oryzae pv. oryzae PXO86 (Prokaryotes > Bacteria > other Gammaproteobacteria > Xanthomonas)
Genes are placed on KEGG's reference pathway by orthology. The organism may not use every step.
Class: Metabolism > Xenobiotics biodegradation and metabolism

## Reactions
  2-Oxo-2,3-dihydrofuran-5-acetate => 3-Oxoadipate. 2-Oxo-2,3-dihydrofuran-5-acetate + H2O <=> 3-Oxoadipate (R02991, EC 3.1.1.24). Catalysed by 3-oxoadipate enol-lactonase: AZ54_22640.
  3-Oxoadipyl-CoA => Succinyl-CoA + Acetyl-CoA. Succinyl-CoA + Acetyl-CoA <=> CoA + 3-Oxoadipyl-CoA (R00829, EC 2.3.1.16, 2.3.1.174). Catalysed by acetyl-CoA acyltransferase: AZ54_11455; 3-oxoadipyl-CoA thiolase: AZ54_22660.
  3,4-Dihydroxybenzoate => 3-Carboxy-cis,cis-muconate. 3,4-Dihydroxybenzoate + Oxygen <=> 3-Carboxy-cis,cis-muconate (R01631, EC 1.13.11.3). Catalysed by protocatechuate 3,4-dioxygenase, alpha subunit: AZ54_22650; protocatechuate 3,4-dioxygenase, beta subunit: AZ54_22655.
  3-Carboxy-cis,cis-muconate => 2-Carboxy-2,5-dihydro-5-oxofuran-2-acetate. 2-Carboxy-2,5-dihydro-5-oxofuran-2-acetate <=> 3-Carboxy-cis,cis-muconate (R03307, EC 5.5.1.2). Catalysed by 3-carboxy-cis,cis-muconate cycloisomerase: AZ54_22645.
  2-Carboxy-2,5-dihydro-5-oxofuran-2-acetate <=> 2-Oxo-2,3-dihydrofuran-5-acetate. 2-Carboxy-2,5-dihydro-5-oxofuran-2-acetate <=> 2-Oxo-2,3-dihydrofuran-5-acetate + CO2 (R03470, EC 4.1.1.44). Catalysed by 4-carboxymuconolactone decarboxylase: AZ54_22635.
  Parapyruvate => Pyruvate. Parapyruvate <=> 2 Pyruvate (R00008, EC 4.1.3.17). Catalysed by 4-hydroxy-4-methyl-2-oxoglutarate aldolase: AZ54_24065.
  3-Hydroxypimeloyl-CoA => 3-Oxopimeloyl-CoA. 3-Hydroxypimeloyl-CoA + NAD+ <=> 3-Oxopimeloyl-CoA + NADH + H+ (R05305, EC 1.1.1.35). Catalysed by 3-hydroxyacyl-CoA dehydrogenase / enoyl-CoA hydratase / 3-hydroxybutyryl-CoA epimerase: AZ54_15280; 3-hydroxyacyl-CoA dehydrogenase: AZ54_11460.
  3-Oxopimeloyl-CoA => Glutaryl-CoA. 3-Oxopimeloyl-CoA + CoA <=> Glutaryl-CoA + Acetyl-CoA (R05586, EC 2.3.1.16). Catalysed by acetyl-CoA acyltransferase: AZ54_11455.
  Glutaryl-CoA => Crotonoyl-CoA. Glutaryl-CoA + Electron-transferring flavoprotein <=> Crotonoyl-CoA + Reduced electron-transferring flavoprotein + CO2 (R02488, EC 1.3.8.6). Catalysed by glutaryl-CoA dehydrogenase: AZ54_16840.
  Crotonoyl-CoA => (S)-3-Hydroxybutanoyl-CoA. (S)-3-Hydroxybutanoyl-CoA <=> Crotonoyl-CoA + H2O (R03026, EC 4.2.1.17). Catalysed by 3-hydroxyacyl-CoA dehydrogenase / enoyl-CoA hydratase / 3-hydroxybutyryl-CoA epimerase: AZ54_15280.
  Acetoacetyl-CoA => Acetyl-CoA. 2 Acetyl-CoA <=> CoA + Acetoacetyl-CoA (R00238, EC 2.3.1.16, 2.3.1.9). Catalysed by acetyl-CoA C-acetyltransferase: AZ54_03405, AZ54_15095; acetyl-CoA acyltransferase: AZ54_11455.
  (1E)-4-Oxobut-1-ene-1,2,4-tricarboxylate => 4-Carboxy-4-hydroxy-2-oxoadipate. 4-Carboxy-4-hydroxy-2-oxoadipate <=> (1E)-4-Oxobut-1-ene-1,2,4-tricarboxylate + H2O (R04478, EC 4.2.1.83). Catalysed by 4-oxalmesaconate hydratase: AZ54_24055.
  4-Carboxy-4-hydroxy-2-oxoadipate <=> Oxaloacetate + Pyruvate (R00350, EC 4.1.3.17). Catalysed by 4-hydroxy-4-methyl-2-oxoglutarate aldolase: AZ54_24065.
  (1E)-4-Oxobut-1-ene-1,2,4-tricarboxylate <=> (1E,3E)-4-Hydroxybuta-1,3-diene-1,2,4-tricarboxylate (R07839, EC 5.3.2.8). Catalysed by 4-oxalomesaconate tautomerase: AZ54_24060.
